Path2Models BMID000000140312: Streptomycin biosynthesis
Organism: Brachyspira hyodysenteriae (strain ATCC 49526 / WA1)
7 reactions and 15 genes.
The model assigns no subsystems; reactions are grouped by the KEGG pathway of their KEGG reaction, so a group may be only a fragment of its pathway. Arrows are two-way because the pipeline did not curate directions.

reaction | equation | compartment | EC | gene rule | PMID
ATP:D-glucose 6-phosphotransferase | H(+) + beta-D-glucose 6-phosphate(2-) + ADP <-> ATP + D-glucopyranose | intracellular | 2.7.1.1, 2.7.1.2 | BHWA1_00514 | -
dTDP-6-deoxy-L-talose:NADP+ 4-oxidoreductase | H(+) + dTDP-4-dehydro-6-deoxy-L-mannose(2-) + NADPH <-> NADP(+) + dTDP-6-deoxy-beta-L-mannose | intracellular | 1.1.1.133, 1.1.1.134 | BHWA1_02693 or MetaCyc_GJI7_2678_MONOMER | -
dTDP-4-dehydro-6-deoxy-D-glucose 3,5-epimerase | dTDP-4-dehydro-6-deoxy-L-mannose(2-) <-> dTDP-4-dehydro-6-deoxy-alpha-D-glucose | intracellular | 5.1.3.13 | BHWA1_02681 or BHWA1_02694 or MetaCyc_GJI7_2666_MONOMER or MetaCyc_GJI7_2679_MONOMER | -
dTDPglucose 4,6-hydro-lyase | H2O + dTDP-4-dehydro-6-deoxy-alpha-D-glucose <-> dTDP-alpha-D-glucose | intracellular | 4.2.1.46 | BHWA1_01744 or BHWA1_02691 or MetaCyc_GJI7_2676_MONOMER | -
dTTP:alpha-D-glucose-1-phosphate thymidylyltransferase | H(+) + diphosphate(3-) + dTDP-alpha-D-glucose <-> H(+) + dTTP(3-) + alpha-D-glucose 1-phosphate(2-) | intracellular | 2.7.7.24, 2.7.7.33 | BHWA1_02235 or BHWA1_02692 or MetaCyc_GJI7_2677_MONOMER | -
1D-myo-inositol-3-phosphate lyase (isomerizing) | beta-D-glucose 6-phosphate(2-) <-> 1D-myo-inositol 3-phosphate(2-) | intracellular | 5.5.1.4 | - | -
1D-myo-Inositol 3-phosphate phosphohydrolase | H2O + 1D-myo-inositol 3-phosphate(2-) <-> myo-inositol + phosphate | intracellular | 3.1.3.25 | BHWA1_00202 or MetaCyc_GJI7_202_MONOMER | -

Genes: BHWA1_00514, BHWA1_00202, MetaCyc_GJI7_202_MONOMER, BHWA1_02693, MetaCyc_GJI7_2678_MONOMER, BHWA1_02681, BHWA1_02694, MetaCyc_GJI7_2666_MONOMER, MetaCyc_GJI7_2679_MONOMER, BHWA1_01744, BHWA1_02691, MetaCyc_GJI7_2676_MONOMER, BHWA1_02235, BHWA1_02692, MetaCyc_GJI7_2677_MONOMER